Path2Models BMID000000142546: Isoquinoline alkaloid biosynthesis
Organism: Rhodospirillum rubrum F11
2 reactions and 2 genes.
The model assigns no subsystems; reactions are grouped by the KEGG pathway of their KEGG reaction, so a group may be only a fragment of its pathway. Arrows are two-way because the pipeline did not curate directions.

1. L-tyrosine:2-oxoglutarate aminotransferase, EC 2.6.1.1, 2.6.1.5, 2.6.1.57, 2.6.1.9
   2-oxoglutarate + L-tyrosine zwitterion <-> 3-(4-hydroxyphenyl)pyruvate + L-glutamate  (intracellular)
   Genes: F11_05855 or F11_16725
   KEGG R00734

2. L-Tyrosine:oxygen oxidoreductase (deaminating), EC 1.4.3.2
   H(+) + H2O + dioxygen + L-tyrosine zwitterion <-> H(+) + NH4(+) + 3-(4-hydroxyphenyl)pyruvate + hydrogen peroxide  (intracellular)
   Genes: F11_05855 or F11_16725
   KEGG R00729

Genes: F11_05855, F11_16725